One subsystem of Lactobacillus acidipiscis KCTC 13900 (Tjmoutinho/Lactobacillus), a genome-scale metabolic model of Ligilactobacillus acidipiscis KCTC 13900: 10 reactions and 16 genes.
The model file names no subsystems; reactions are grouped by the subsystem or pathway that their identifiers have in BiGG, VMH, KEGG or MetaCyc, so a group may be only a fragment of its pathway.

- ATP + D-Ribulose ⇌ ADP + H+ + D-Ribulose5-phosphate in the cytosol. ATP:D-ribulose 5-phosphotransferase (EC 2.7.1.16, 2.7.1.47), encoded by 1046599_._3_._peg_._627.
- Xylose ⇌ D-Lyxulose in the cytosol. D-xylose aldose-ketose-isomerase (EC 5.3.1.5), encoded by 1046599_._3_._peg_._1517.
- UTP + Glucose-1-phosphate ⇌ PPi + UDP-glucose in the cytosol. UTP:alpha-D-glucose-1-phosphate uridylyltransferase (EC 2.7.7.9), encoded by 1046599_._3_._peg_._1087 or 1046599_._3_._peg_._1350.
- NAD + 2-keto-3-deoxygluconate ⇌ NADH + H+ + 2,5-Diketo-3-deoxy-D-gluconate in the cytosol. 2-Dehydro-3-deoxy-D-gluconate:NAD+ 5-oxidoreductase (EC 1.1.1.125, 1.1.1.127), encoded by 1046599_._3_._peg_._1944 or 1046599_._3_._peg_._1944.
- NADP + L-Lyxitol ⇌ NADPH + H+ + L-Arabinose in the cytosol. L-Arabitol:NADP+ 1-oxidoreductase (EC 1.1.1.21), encoded by 1046599_._3_._peg_._1397 or 1046599_._3_._peg_._1590 or 1046599_._3_._peg_._1989 or 1046599_._3_._peg_._677.
- L-Arabinose ⇌ L-Ribulose in the cytosol. L-Arabinose aldose-ketose-isomerase (EC 5.3.1.4), encoded by (1046599_._3_._peg_._629 or 1046599_._3_._peg_._630) or 1046599_._3_._peg_._2068.
- ATP + L-Ribulose ⇌ ADP + H+ + L-ribulose-5-phosphate in the cytosol. ATP:L-ribulose 5-phosphotransferase (EC 2.7.1.16), encoded by 1046599_._3_._peg_._627.
- L-ribulose-5-phosphate ⇌ D-Xylulose5-phosphate in the cytosol. L-ribulose-5-phosphate 4-epimerase (EC 5.1.3.4), encoded by 1046599_._3_._peg_._628.
- L-ribulose-5-phosphate ⇌ L-Xylulose 5-phosphate in the cytosol. L-ribulose-5-phosphate 3-epimerase (EC 5.-.-.-, 5.1.3.1, 5.1.3.22), encoded by 1046599_._3_._peg_._1194 or 1046599_._3_._peg_._1923.
- L-Xylulose 1-phosphate ⇌ Glycerone-phosphate + Glycolaldehyde in the cytosol. L-xylulose 1-phosphate glycolaldehyde-lyase (glycerone-phosphate-forming) (EC 4.1.2.19), encoded by 1046599_._3_._peg_._1258.

Subsystem: Pentose and glucuronate interconversions